Streptomycin biosynthesis in Leptospira interrogans serovar Hardjo-prajitno
Subsystem of 38347.3 (emmamglass/PATHGENN), a genome-scale metabolic model of Leptospira interrogans serovar Hardjo-prajitno. It holds 7 reactions and 14 genes.
The model file names no subsystems; reactions are grouped by the subsystem or pathway that their identifiers have in BiGG, VMH, KEGG or MetaCyc, so a group may be only a fragment of its pathway.
Gene identifiers with a prefix, such as lil:LA_1437, appear to be sequence matches in KEGG and can belong to other species.

reaction | equation | compartment | EC | gene rule | PMID
rxn34232_c: Hexokinase | D-Glucose + ATP <=> ADP + H+ + D-glucose-6-phosphate | cytosol | 2.7.1.1, 2.7.1.2 | lil:LA_1437 | -
rxn28001_c: Myo-Inositol-1(Or 4)-Monophosphatase | Inositol 3-phosphate + H2O => Phosphate + L-Inositol | cytosol | 3.1.3.25 | lil:LA_0229 or lil:LA_0033 or lwl:FHG68_08390 or lil:LA_2315 | -
rxn00879_c: myo-Inositol:NAD+ 2-oxidoreductase | NAD + L-Inositol <=> 2-Inosose + NADH + H+ | cytosol | 1.1.1.18 | lgn:ABM34_10260 | -
rxn33715_c: Dttp:Alpha-D-Glucose-1-Phosphate Thymidylyltransferase | Glucose-1-phosphate + TTP <=> PPi + dTDPglucose | cytosol | 2.7.7.24 | lil:LA_3802 or xyl:ET495_09035 or lil:LA_1662 | -
rxn33182_c: Dtdp-Glucose 4,6-Dehydratase | dTDPglucose => dTDP-4-oxo-6-deoxy-D-glucose + H2O | cytosol | 4.2.1.46 | lil:LA_1606 or lic:LIC_12124 | -
rxn02000_c: dTDP-4-dehydro-6-deoxy-D-glucose 3,5-epimerase | dTDP-4-oxo-6-deoxy-D-glucose <=> dTDP-4-oxo-L-rhamnose | cytosol | 5.1.3.13 | lil:LA_1659 | -
rxn32259_c: Dtdp-4-Dehydrorhamnose Reductase | NADPH + dTDP-4-oxo-L-rhamnose + H+ <=> NADP + dTDP-rhamnose | cytosol | 1.1.1.133 | lic:LIC_12125 or lbj:LBJ_1163 | -

Genes: lic:LIC_12125, lbj:LBJ_1163, lil:LA_1437, lil:LA_1606, lic:LIC_12124, lil:LA_0229, lil:LA_0033, lwl:FHG68_08390, lil:LA_2315, lgn:ABM34_10260, lil:LA_3802, xyl:ET495_09035, lil:LA_1662, lil:LA_1659